Two-component system - Wolbachia endosymbiont of Howardula sp. HA_SPA
KEGG pathway wenh02020
Organism: Wolbachia endosymbiont of Howardula sp. HA_SPA (Prokaryotes > Bacteria > Alphaproteobacteria > Wolbachia)
The steps and any description are KEGG's general ones. This genome's genes are matched to them by orthology.
Only part of this genome's gene assignments is listed here.
Class: Environmental Information Processing > Signal transduction

Genes
petA (MC061_02190): ubiquinol-cytochrome c reductase iron-sulfur subunit [K00411; EC 7.1.1.8]
MC061_01780: cytochrome b/b6 [K00412]
